Pentose phosphate pathway in Aerococcus viridans CCUG4311
Subsystem of EMBL GEMs Aerococcus viridans CCUG4311, a genome-scale metabolic model of Aerococcus viridans CCUG4311. It holds 9 reactions and 8 genes.
The model file names no subsystems; reactions are grouped by the subsystem or pathway that their identifiers have in BiGG, VMH, KEGG or MetaCyc, so a group may be only a fragment of its pathway.

1. Glucose 6-phosphate dehydrogenase, EC 1.1.1.49
   D-Glucose 6-phosphate + NADP+ <-> 6-phospho-D-glucono-1,5-lactone + H+ + NADPH  (cytosol)
   Genes: WP_003141760.1

2. 6-phosphogluconolactonase, EC 3.1.1.31
   6-phospho-D-glucono-1,5-lactone + H2O -> 6-Phospho-D-gluconate + H+  (cytosol)
   Genes: WP_003141289.1

3. Phosphogluconate dehydrogenase, EC 1.1.1.44
   6-Phospho-D-gluconate + NADP+ -> CO2 + NADPH + D-Ribulose 5-phosphate  (cytosol)
   Genes: gndA

4. Ribulose 5-phosphate 3-epimerase, EC 5.1.3.1
   D-Ribulose 5-phosphate <-> D-Xylulose 5-phosphate  (cytosol)
   Genes: rpe

5. Transketolase, EC 2.2.1.1
   Alpha-D-Ribose 5-phosphate + D-Xylulose 5-phosphate <-> Glyceraldehyde 3-phosphate + Sedoheptulose 7-phosphate  (cytosol)
   Genes: tkt

6. Transaldolase, EC 2.2.1.2
   Glyceraldehyde 3-phosphate + Sedoheptulose 7-phosphate <-> D-Erythrose 4-phosphate + D-Fructose 6-phosphate  (cytosol)
   Genes: fsa

7. Transketolase, EC 2.2.1.1
   D-Erythrose 4-phosphate + D-Xylulose 5-phosphate <-> D-Fructose 6-phosphate + Glyceraldehyde 3-phosphate  (cytosol)
   Genes: tkt

8. Ribose-5-phosphate isomerase, EC 5.3.1.6
   Alpha-D-Ribose 5-phosphate <-> D-Ribulose 5-phosphate  (cytosol)
   Genes: rpiA

9. Glucose 6 phosphate isomerase, EC 5.3.1.9
   D-Glucose 6-phosphate <-> Beta D glucose 6 phosphate  (cytosol)
   Genes: AWM76_RS04000